One subsystem of SRR9220303.asm1 (Gibbons-Lab/2021_microbiome_course_data), a genome-scale metabolic model of an organism or community that the file does not name: 13 reactions and 17 genes.
The model file names no subsystems; reactions are grouped by the subsystem or pathway that their identifiers have in BiGG, VMH, KEGG or MetaCyc, so a group may be only a fragment of its pathway.

reaction | equation | compartment | EC | gene rule | PMID
ATP synthase (four protons for one ATP) (periplasm) | ADP [cytosol] + 4 H+ [periplasm] + Phosphate [cytosol] <-> ATP [cytosol] + H2O [cytosol] + 3 H+ [cytosol] | several | 3.6.3.14 | (k141_20_63 and k141_20_67 and k141_20_69) or (k141_20_67 and k141_20_68 and k141_20_69) or (k141_20_63 and k141_20_67 and k141_20_68 and k141_20_69) | -
Calcium transport via ABC system | ATP [cytosol] + Calcium [extracellular space] + H2O [cytosol] -> ADP [cytosol] + Calcium [cytosol] + H+ [cytosol] + Phosphate [cytosol] | several | 3.6.3.8 | k141_11_11 | -
Cytochrome oxidase bd (menaquinol-8: 2 protons) (periplasm) | 2 H+ [cytosol] + Menaquinol 8 [cytosol] + 0.5 O2 [cytosol] -> H2O [cytosol] + 2 H+ [periplasm] + Menaquinone 8 [cytosol] | several | - | k141_20_161 and k141_22_18 | -
NADH dehydrogenase (ubiquinone-8 ) | H+ + NADH + Ubiquinone-8 -> NAD+ + Ubiquinol-8 | cytosol | - | k141_26_13 | -
NADPH Quinone Reductase (Ubiquinone-8) | H+ + NADPH + Ubiquinone-8 -> NADP+ + Ubiquinol-8 | cytosol | - | k141_26_13 | -
NAD transhydrogenase | NAD+ + NADPH -> NADH + NADP+ | cytosol | 1.6.1.1, 1.6.1.2, 1.6.1.3 | k141_61_114 or (k141_61_114 and k141_61_116) or (k141_61_114 and k141_61_115 and k141_61_116) | -
Polyphosphate kinase | ATP + Phosphate -> ADP + Diphosphate | cytosol | - | k141_14_10 or k141_52_19 | -
Polyphosphate kinase | ATP + Diphosphate -> ADP + Inorganic triphosphate | cytosol | - | k141_14_10 or k141_52_19 | -
Succinate dehyrdogenase | FADH2 + Ubiquinone-8 -> FAD + Ubiquinol-8 | cytosol | - | k141_61_28 | -
Succinate dehydrogenase (irreversible) | Ubiquinone-8 + Succinate -> Fumarate + Ubiquinol-8 | cytosol | - | k141_61_28 | -
Tetrathionate Dehydrogenase ubiquinone 8  periplasm | Ubiquinol-8 [cytosol] + Tetrathionate [periplasm] -> 2 H+ [periplasm] + Ubiquinone-8 [cytosol] + 2 Thiosulfate [periplasm] | several | - | - | -
NAD(P) transhydrogenase (periplasm) | 2 H+ [periplasm] + NADH [cytosol] + NADP+ [cytosol] -> 2 H+ [cytosol] + NAD+ [cytosol] + NADPH [cytosol] | several | 1.6.1.1 | k141_61_114 and k141_61_116 | -
Thioredoxin reductase (NADPH) | H+ + NADPH + Oxidized thioredoxin -> NADP+ + Reduced thioredoxin | cytosol | 1.6.4.5, 1.8.1.9 | k141_37_1 or k141_54_57 or k141_73_23 or (k141_54_57 and k141_73_23) | -

Genes: k141_20_63, k141_20_67, k141_20_69, k141_20_68, k141_11_11, k141_20_161, k141_22_18, k141_26_13, k141_61_114, k141_61_116, k141_61_115, k141_14_10, k141_52_19, k141_61_28, k141_37_1, k141_54_57, k141_73_23

Subsystem: Oxidative Phosphorylation